One subsystem of SRR9222464.asm1 (Gibbons-Lab/2021_microbiome_course_data), a genome-scale metabolic model of an organism or community that the file does not name: 16 reactions and 13 genes.
The model file names no subsystems; reactions are grouped by the subsystem or pathway that their identifiers have in BiGG, VMH, KEGG or MetaCyc, so a group may be only a fragment of its pathway.

1. Tetrahydrodipicolinate acetyltransferase, EC 2.3.1.-, 2.3.1.89
   Acetyl-CoA + H2O + 2,3,4,5-Tetrahydrodipicolinate <-> N Acetyl L 2 amino 6 oxopimelate + CoA  (cytosol)
   Rhea 13085, 13086; KEGG R04364; MetaNetX MNXR95864

2. Acetyl L L diaminopimelate aminotransferase
   N Acetyl L 2 amino 6 oxopimelate + L-Glutamate -> N6 Acetyl LL 2 6 diaminopimelate + 2-Oxoglutarate  (cytosol)
   Genes: k141_141_58
   MetaNetX MNXR95903

3. N6 acetyl LL 2 6 diaminoheptanedioate amidohydrolase
   N6 Acetyl LL 2 6 diaminopimelate + H2O <-> LL-2,6-Diaminoheptanedioate + Acetate  (cytosol)
   MetaNetX MNXR95477

4. Histidinol phosphate transaminase, EC 2.6.1.9
   L-Glutamate + 3-(Imidazol-4-yl)-2-oxopropyl phosphate <-> 2-Oxoglutarate + L-Histidinol phosphate  (cytosol)
   Genes: k141_106_19 or k141_106_21 or k141_131_250
   Rhea 23744, 23745; KEGG R03243; MetaNetX MNXR95852

5. Dihydroxy acid dehydratase  2 3 dihydroxy 3 methylpentanoate
   (R)-2,3-Dihydroxy-3-methylpentanoate -> R 2 Oxo 3 methylpentanoate + H2O  (cytosol)
   Genes: k141_168_132
   MetaNetX MNXR97360

6. Isoleucine dehydrogenase, EC 1.4.1.20, 1.4.1.9
   H2O + L-Isoleucine + NAD+ <-> R 2 Oxo 3 methylpentanoate + H+ + NADH + Ammonium  (cytosol)
   MetaNetX MNXR100816

7. Imidazole glycerol 3 phosphate synthase, EC 2.4.2.-, 4.1.3.-
   L-Glutamine + 5-[(5-phospho-1-deoxyribulos-1-ylamino)methylideneamino]-1-(5-phosphoribosyl)imidazole-4-carboxamide -> 5-Amino-1-(5-Phospho-D-ribosyl)imidazole-4-carboxamide + D-erythro-1-(Imidazol-4-yl)glycerol 3-phosphate + L-Glutamate + H+  (cytosol)
   Genes: k141_106_17 or (k141_106_17 and k141_106_19)
   Rhea 24793, 24794; KEGG R04558; MetaNetX MNXR100811

8. Imidazoleglycerol phosphate dehydratase, EC 4.2.1.19
   D-erythro-1-(Imidazol-4-yl)glycerol 3-phosphate -> H2O + 3-(Imidazol-4-yl)-2-oxopropyl phosphate  (cytosol)
   Genes: k141_106_20
   Rhea 11040, 11041; KEGG R03457; MetaNetX MNXR100813

9. Ornithine transacetylase, EC 2.3.1.35
   N2-Acetyl-L-ornithine + L-Glutamate <-> N-Acetyl-L-glutamate + L Ornithine  (cytosol)
   Genes: k141_155_35
   Rhea 15349, 15350; KEGG R02282; MetaNetX MNXR102221

10. Ornithine carbamoyltransferase, EC 2.1.3.3
   Carbamoyl phosphate + L Ornithine <-> L-Citrulline + H+ + Phosphate  (cytosol)
   Genes: k141_133_12 or k141_155_32
   Rhea 19513, 19514; KEGG R01398; MetaNetX MNXR102137

11. L methionine R oxide reductase  trdrd
   L methionine R oxide + Reduced thioredoxin -> H2O + L-Methionine + Oxidized thioredoxin  (cytosol)
   MetaNetX MNXR101485

12. L methionine S oxide reductase  trdrd, EC 1.8.4.13, 1.8.4.14
   L Methionine S oxide + Reduced thioredoxin -> H2O + L-Methionine + Oxidized thioredoxin  (cytosol)
   KEGG R02025; MetaNetX MNXR101484

13. Phosphoribosyl AMP cyclohydrolase, EC 3.5.4.19
   H2O + 1-(5-Phosphoribosyl)-AMP -> 1-(5-Phosphoribosyl)-5-[(5-phosphoribosylamino)methylideneamino]imidazole-4-carboxamide  (cytosol)
   Genes: k141_106_16
   Rhea 20049, 20050; KEGG R04037; MetaNetX MNXR103154

14. O succinylhomoserine lyase  methanethiol, EC 4.2.99.9
   Methanethiol + O-Succinyl-L-homoserine -> H+ + L-Methionine + Succinate  (cytosol)
   Genes: k141_84_60
   MetaNetX MNXR104383

15. Tryptophanase  L cysteine, EC 4.4.1.1, 4.4.1.28, 4.4.1.8
   L-Cysteine + H2O -> Hydrogen sulfide + Ammonium + Pyruvate  (cytosol)
   Genes: k141_84_43
   Rhea 24931, 24932; KEGG R00782; MetaNetX MNXR96994

16. 2 keto 4 methylthiobutyrate transamination
   2-keto-4-methylthiobutyrate + L-Aspartate -> L-Methionine + Oxaloacetate  (cytosol)
   Genes: k141_106_21
   MetaNetX MNXR105129

Subsystem: Amino acids and related molecules